One subsystem of AGORA 1.03 Marvinbryantia formatexigens I-52, DSM 14469, a genome-scale metabolic model of Marvinbryantia formatexigens I-52, DSM 14469: 3 reactions and 4 genes.

1. GTP diphosphokinase, EC 2.7.6.5
   ATP + GTP => AMP + Guanosine 3-diphosphate 5-triphosphate + H+  (cytosol)
   Genes: 478749.5.peg.1891 or 478749.5.peg.2443 or 478749.5.peg.992

2. Riboflavin Kinase, EC 2.7.1.26
   ATP + Riboflavin => ADP + FMN + H+  (cytosol)
   Genes: 478749.5.peg.4230

3. FMN Adenylyltransferase, EC 2.7.7.2
   ATP + FMN + H+ => FAD + Diphosphate  (cytosol)
   Genes: 478749.5.peg.4230

Genes: 478749.5.peg.4230, 478749.5.peg.1891, 478749.5.peg.2443, 478749.5.peg.992

Subsystem: Vitamin B2 metabolism